filtered-Reactions.tbl (DriesClose/Validation-PaRMMoSaHN): glucosinolate biosynthesis from tyrosine
Organism: an organism or community that the file does not name
7 reactions and 4 genes.

reaction | equation | compartment | EC | gene rule | PMID
L-Cysteine hydrogen-sulfide-lyase (deaminating; pyruvate-forming) | H2O + L-Cysteine -> H+ + Pyruvate + NH3 + H2S | cytosol | 4.4.1.1, 4.2.1.15 | BCPNCO_00570 or BCPNCO_02180 or BCPNCO_02185 or BCPNCO_04915 | -
L-Cystine L-Cysteine-lyase (deaminating) | H2O + L-Cystine <-> Pyruvate + NH3 + Thiocysteine | cytosol | 4.4.1.1, 4.2.1.15 | BCPNCO_00570 or BCPNCO_02180 or BCPNCO_02185 or BCPNCO_04915 | -
Cystathionine L-homocysteine-lyase (deaminating) | H2O + Cystathionine -> Pyruvate + NH3 + Homocysteine | cytosol | 4.4.1.13, 4.4.1.6, 4.4.1.8 | BCPNCO_04915 | -
Selenocystathionine L-homocysteine-lyase (deaminating) | H2O + Selenocystathionine -> Pyruvate + NH3 + Selenohomocysteine | cytosol | 4.4.1.13, 4.4.1.6, 4.4.1.8 | BCPNCO_04915 | -
S-Alkyl-L-cysteine alkylthiol-lyase (deaminating) | H2O + H+ + S-Alkyl-L-cysteine -> Pyruvate + NH3 + Alkyl thiol | cytosol | 4.4.1.13, 4.4.1.6, 4.4.1.8 | BCPNCO_04915 | -
RS-CH2-CH(NH3+)COO- thiol-lyase (deaminating) | H2O + H+ + S-Aryl-L-cysteine -> Pyruvate + NH3 + RSH | cytosol | 4.4.1.13, 4.4.1.6, 4.4.1.8 | BCPNCO_04915 | -
L-cystathionine L-homocysteine-lyase (deaminating; pyruvate-forming) | H2O + (2R)-2-azaniumyl-4-{[(2R)-2-azaniumyl-2-carboxylatoethyl]sulfanyl}butanoate -> Pyruvate + NH3 + Homocysteine | cytosol | 4.4.1.13, 4.4.1.6, 4.4.1.8 | BCPNCO_04915 | -